AGORA2 Staphylococcus aureus LVP5: Unassigned
Organism: Staphylococcus aureus LVP5
5 reactions and 4 genes.

1. Propanoate:CoA ligase (AMP-forming) irreversible
   ATP + H+ + Propionate => Propinol adenylate + Diphosphate  (cytosol)
   Genes: G350_RS0103160

2. Propinol Adenylate:Coa Ligase (AMP-Forming) Ec:6.2.1.17 Ec:6.2.1.1
   Propinol adenylate + CoA <=> AMP + H+ + Propanoyl-CoA  (cytosol)
   Genes: G350_RS0103160

3. ATP:(R)-Glycerate 3-Phosphotransferase Ec:2.7.1.31
   ATP + D-glycerate => 3-Phospho-D-glycerate + ADP + H+  (cytosol)
   Genes: G350_RS0101265 or G350_RS0105300

4. Isocitrate:NADP+ Oxidoreductase (Decarboxylating) Ec:1.1.1.42
   Isocitrate + NADP+ <=> oxalatosuccinate(3-) + H+ + NADPH  (cytosol)
   Genes: G350_RS0102950

5. Oxalosuccinate:NADP+ Oxidoreductase (Decarboxylating) Ec:1.1.1.42
   oxalatosuccinate(3-) + H+ => 2-Oxoglutarate + CO2  (cytosol)
   Genes: G350_RS0102950